output_pathwaytools_HS (PaulineGHG/aucomana): coenzyme A biosynthesis II (eukaryotic)
Organism: an organism or community that the file does not name
3 reactions and 3 genes.

1. phosphopantothenoylcysteine decarboxylase/phosphopantothenate--cysteine ligase (P-PANTOCYSDECARB-RXN)
   H+ + (R)-4'-phosphopantothenoyl-L-cysteine => 4'-phosphopantetheine + CO2  (cytosol)
   Genes: EcHS_A3848

2. pantetheine-phosphate adenylyltransferase (PANTEPADENYLYLTRAN-RXN)
   H+ + 4'-phosphopantetheine + ATP => 3'-dephospho-CoA + diphosphate  (cytosol)
   Genes: EcHS_A3843

3. dephospho-CoA kinase (DEPHOSPHOCOAKIN-RXN)
   3'-dephospho-CoA + ATP => H+ + CoA + ADP  (cytosol)
   Genes: EcHS_A0108